Gut microbiome atlas model msp_0312: Reactions with no subsystem (part 2 of 3)
Organism: Firmicutes bacterium CAG:110 (metagenomic species pangenome msp_0312)
478 reactions.

156. Lysophospholipase L1 (2-acylglycerophosphotidate, n-C16:1) (periplasm) (rxn08800), EC 3.1.1.5
   H2O + 1-hexadec-9-enoyl-sn-glycerol 3-phosphate -> H+ + Glycerol-3-phosphate + hexadecenoate  (cytosol)

157. glycerol-3-phosphate acyltransferase (C18:0) (rxn08551), EC 2.3.1.15
   Glycerol-3-phosphate + Octadecanoyl-ACP -> ACP + 1-octadecanoyl-sn-glycerol 3-phosphate  (cytosol)

158. 1-octadecanoyl-sn-glycerol 3-phosphate O-acyltransferase (n-C18:0) (rxn08088), EC 2.3.1.51
   Octadecanoyl-ACP + 1-octadecanoyl-sn-glycerol 3-phosphate -> ACP + 1,2-dioctadecanoyl-sn-glycerol 3-phosphate  (cytosol)

159. Phosphatidate phosphatase (n-C18:0) (rxn09067), EC 3.1.3.4
   H2O + 1,2-dioctadecanoyl-sn-glycerol 3-phosphate -> Phosphate + H+ + 1,2-Diacyl-sn-glycerol dioctadecanoyl  (cytosol)

160. diacylglycerol kinase (n-C18:0) (rxn08299), EC 2.7.1.107
   ATP + 1,2-Diacyl-sn-glycerol dioctadecanoyl -> ADP + 1,2-dioctadecanoyl-sn-glycerol 3-phosphate  (cytosol)

161. Lysophospholipase L1 (2-acylglycerophosphotidate, n-C18:0) (periplasm) (rxn08801), EC 3.1.1.5
   H2O + 1-octadecanoyl-sn-glycerol 3-phosphate -> H+ + Glycerol-3-phosphate + ocdca  (cytosol)

162. palmitoyl-glycerol-3-phosphate O-acyltransferase (rxn10202), EC 2.3.1.15
   Glycerol-3-phosphate + Palmitoyl-CoA -> CoA + 1-hexadecanoyl-sn-glycerol 3-phosphate  (cytosol)

163. palmitoyl-1-acylglycerol-3-phosphate O-acyltransferase (rxn10211), EC 2.3.1.51
   Palmitoyl-CoA + 1-hexadecanoyl-sn-glycerol 3-phosphate -> CoA + 1,2-dihexadecanoyl-sn-glycerol 3-phosphate  (cytosol)

164. isoheptadecanoyl-glycerol-3-phosphate O-acyltransferase (rxn10205), EC 2.3.1.15
   Glycerol-3-phosphate + fa11coa -> CoA + 1-isoheptadecanoyl-sn-glycerol 3-phosphate  (cytosol)

165. isoheptadecanoyl-1-acylglycerol-3-phosphate O-acyltransferase (rxn10214), EC 2.3.1.51
   fa11coa + 1-isoheptadecanoyl-sn-glycerol 3-phosphate -> CoA + 1,2-diisoheptadecanoyl-sn-glycerol 3-phosphate  (cytosol)

166. isoheptadecanoyl-phosphatidic acid phosphatase (rxn10238), EC 3.1.3.4
   H2O + 1,2-diisoheptadecanoyl-sn-glycerol 3-phosphate -> Phosphate + H+ + 1,2-Diisoheptadecanoyl-sn-glycerol  (cytosol)

167. isoheptadecanoyl-Diacylglycerol kinase (rxn10253), EC 2.7.1.107
   ATP + 1,2-Diisoheptadecanoyl-sn-glycerol -> ADP + 1,2-diisoheptadecanoyl-sn-glycerol 3-phosphate  (cytosol)

168. anteisoheptadecanoyl-glycerol-3-phosphate O-acyltransferase (rxn10206), EC 2.3.1.15
   Glycerol-3-phosphate + fa12coa -> CoA + 1-anteisoheptadecanoyl-sn-glycerol 3-phosphate  (cytosol)

169. anteisoheptadecanoyl-1-acylglycerol-3-phosphate O-acyltransferase (rxn10215), EC 2.3.1.51
   fa12coa + 1-anteisoheptadecanoyl-sn-glycerol 3-phosphate -> CoA + 1,2-dianteisoheptadecanoyl-sn-glycerol 3-phosphate  (cytosol)

170. anteisoheptadecanoyl-phosphatidic acid phosphatase (rxn10239), EC 3.1.3.4
   H2O + 1,2-dianteisoheptadecanoyl-sn-glycerol 3-phosphate -> Phosphate + H+ + 1,2-Dianteisoheptadecanoyl-sn-glycerol  (cytosol)

171. anteisoheptadecanoyl-Diacylglycerol kinase (rxn10254), EC 2.7.1.107
   ATP + 1,2-Dianteisoheptadecanoyl-sn-glycerol -> ADP + 1,2-dianteisoheptadecanoyl-sn-glycerol 3-phosphate  (cytosol)

172. isotetradecanoyl-glycerol-3-phosphate O-acyltransferase (rxn10207), EC 2.3.1.15
   Glycerol-3-phosphate + fa1coa -> CoA + 1-isotetradecanoyl-sn-glycerol 3-phosphate  (cytosol)

173. isotetradecanoyl-1-acylglycerol-3-phosphate O-acyltransferase (rxn10216), EC 2.3.1.51
   fa1coa + 1-isotetradecanoyl-sn-glycerol 3-phosphate -> CoA + 1,2-diisotetradecanoyl-sn-glycerol 3-phosphate  (cytosol)

174. isotetradecanoyl-phosphatidic acid phosphatase (rxn10240), EC 3.1.3.4
   H2O + 1,2-diisotetradecanoyl-sn-glycerol 3-phosphate -> Phosphate + H+ + 1,2-Diisotetradecanoyl-sn-glycerol  (cytosol)

175. isotetradecanoyl-Diacylglycerol kinase (rxn10255), EC 2.7.1.107
   ATP + 1,2-Diisotetradecanoyl-sn-glycerol -> ADP + 1,2-diisotetradecanoyl-sn-glycerol 3-phosphate  (cytosol)

176. isopentadecanoyl-glycerol-3-phosphate O-acyltransferase (rxn10208), EC 2.3.1.15
   Glycerol-3-phosphate + fa3coa -> CoA + 1-isopentadecanoyl-sn-glycerol 3-phosphate  (cytosol)

177. isopentadecanoyl-1-acylglycerol-3-phosphate O-acyltransferase (rxn10217), EC 2.3.1.51
   fa3coa + 1-isopentadecanoyl-sn-glycerol 3-phosphate -> CoA + 1,2-diisopentadecanoyl-sn-glycerol 3-phosphate  (cytosol)

178. isopentadecanoyl-phosphatidic acid phosphatase (rxn10241), EC 3.1.3.4
   H2O + 1,2-diisopentadecanoyl-sn-glycerol 3-phosphate -> Phosphate + H+ + 1,2-Diisopentadecanoyl-sn-glycerol  (cytosol)

179. isopentadecanoyl-Diacylglycerol kinase (rxn10256), EC 2.7.1.107
   ATP + 1,2-Diisopentadecanoyl-sn-glycerol -> ADP + 1,2-diisopentadecanoyl-sn-glycerol 3-phosphate  (cytosol)

180. anteisopentadecanoyl-glycerol-3-phosphate O-acyltransferase (rxn10209), EC 2.3.1.15
   Glycerol-3-phosphate + fa4coa -> CoA + 1-anteisopentadecanoyl-sn-glycerol 3-phosphate  (cytosol)

181. anteisopentadecanoyl-1-acylglycerol-3-phosphate O-acyltransferase (rxn10218), EC 2.3.1.51
   fa4coa + 1-anteisopentadecanoyl-sn-glycerol 3-phosphate -> CoA + 1,2-dianteisopentadecanoyl-sn-glycerol 3-phosphate  (cytosol)

182. anteisopentadecanoyl-phosphatidic acid phosphatase (rxn10242), EC 3.1.3.4
   H2O + 1,2-dianteisopentadecanoyl-sn-glycerol 3-phosphate -> Phosphate + H+ + 1,2-Dianteisopentadecanoyl-sn-glycerol  (cytosol)

183. anteisopentadecanoyl-Diacylglycerol kinase (rxn10257), EC 2.7.1.107
   ATP + 1,2-Dianteisopentadecanoyl-sn-glycerol -> ADP + 1,2-dianteisopentadecanoyl-sn-glycerol 3-phosphate  (cytosol)

184. isohexadecanoyl-glycerol-3-phosphate O-acyltransferase (rxn10210), EC 2.3.1.15
   Glycerol-3-phosphate + fa6coa -> CoA + 1-isohexadecanoyl-sn-glycerol 3-phosphate  (cytosol)

185. isohexadecanoyl-1-acylglycerol-3-phosphate O-acyltransferase (rxn10219), EC 2.3.1.51
   fa6coa + 1-isohexadecanoyl-sn-glycerol 3-phosphate -> CoA + 1,2-diisohexadecanoyl-sn-glycerol 3-phosphate  (cytosol)

186. isohexadecanoyl-phosphatidic acid phosphatase (rxn10243), EC 3.1.3.4
   H2O + 1,2-diisohexadecanoyl-sn-glycerol 3-phosphate -> Phosphate + H+ + 1,2-Diisohexadecanoyl-sn-glycerol  (cytosol)

187. isohexadecanoyl-Diacylglycerol kinase (rxn10258), EC 2.7.1.107
   ATP + 1,2-Diisohexadecanoyl-sn-glycerol -> ADP + 1,2-diisohexadecanoyl-sn-glycerol 3-phosphate  (cytosol)

188. fatty-acid-CoA ligase (octadecanoate transport via vectoral Co-A coupling) (rxn08454), EC 6.2.1.3
   ATP + CoA + H+ + ocdca -> PPi + AMP + strcoa  (cytosol)

189. stearoyl-1-acylglycerol-3-phosphate O-acyltransferase (rxn10213), EC 2.3.1.51
   strcoa + 1-octadecanoyl-sn-glycerol 3-phosphate -> CoA + 1,2-dioctadecanoyl-sn-glycerol 3-phosphate  (cytosol)

190. fatty-acid-CoA ligase (hexadecenoate transport via vectoral Co-A coupling) (rxn08453), EC 6.2.1.3
   ATP + CoA + H+ + hexadecenoate -> PPi + AMP + Hexadecenoyl-CoA  (cytosol)

191. myristoyl-1-acylglycerol-3-phosphate O-acyltransferase (rxn10212), EC 2.3.1.51
   Myristoyl-CoA + 1-tetradecanoyl-sn-glycerol 3-phosphate -> CoA + 1,2-ditetradecanoyl-sn-glycerol 3-phosphate  (cytosol)

192. Phosphatidate phosphatase (n-C14:0) (rxn09063), EC 3.1.3.4
   H2O + 1,2-ditetradecanoyl-sn-glycerol 3-phosphate -> Phosphate + H+ + 1,2-Diacyl-sn-glycerol ditetradecanoyl  (cytosol)

193. diacylglycerol kinase (n-C14:0) (rxn08295), EC 2.7.1.107
   ATP + 1,2-Diacyl-sn-glycerol ditetradecanoyl -> ADP + 1,2-ditetradecanoyl-sn-glycerol 3-phosphate  (cytosol)

194. fatty-acid-CoA ligase (octadecenoate transport via vectoral Co-A coupling) (rxn08455), EC 6.2.1.3
   ATP + CoA + H+ + octadecenoate -> PPi + AMP + Octadecenoyl-CoA  (cytosol)

195. Lysophospholipase L1 (2-acylglycerophosphotidate, n-C14:1) (periplasm) (rxn08798), EC 3.1.1.5
   H2O + 1-tetradec-7-enoyl-sn-glycerol 3-phosphate -> H+ + Glycerol-3-phosphate + tetradecenoate  (cytosol)

196. fatty-acid-CoA ligase (tetradecenoate transport via vectoral Co-A coupling) (rxn08451), EC 6.2.1.3
   ATP + CoA + H+ + tetradecenoate -> PPi + AMP + Tetradecenoyl-CoA  (cytosol)

197. Phosphatidate phosphatase (n-C18:1) (rxn09068), EC 3.1.3.4
   H2O + 1,2-dioctadec-11-enoyl-sn-glycerol 3-phosphate -> Phosphate + H+ + 1,2-Diacyl-sn-glycerol dioctadec-11-enoyl  (cytosol)

198. diacylglycerol kinase (n-C18:1) (rxn08300), EC 2.7.1.107
   ATP + 1,2-Diacyl-sn-glycerol dioctadec-11-enoyl -> ADP + 1,2-dioctadec-11-enoyl-sn-glycerol 3-phosphate  (cytosol)

199. Phosphatidate phosphatase (n-C14:1) (rxn09064), EC 3.1.3.4
   H2O + 1,2-ditetradec-7-enoyl-sn-glycerol 3-phosphate -> Phosphate + H+ + 1,2-Diacyl-sn-glycerol ditetradec-7-enoyl  (cytosol)

200. diacylglycerol kinase (n-C14:1) (rxn08296), EC 2.7.1.107
   ATP + 1,2-Diacyl-sn-glycerol ditetradec-7-enoyl -> ADP + 1,2-ditetradec-7-enoyl-sn-glycerol 3-phosphate  (cytosol)

201. 1-tetradecanoyl-sn-glycerol 3-phosphate O-acyltransferase (n-C12:0) (rxn08083), EC 2.3.1.51
   Dodecanoyl-ACP + 1-dodecanoyl-sn-glycerol 3-phosphate -> ACP + 1,2-didodecanoyl-sn-glycerol 3-phosphate  (cytosol)

202. Phosphatidate phosphatase (n-C12:0) (rxn09062), EC 3.1.3.4
   H2O + 1,2-didodecanoyl-sn-glycerol 3-phosphate -> Phosphate + H+ + 1,2-Diacyl-sn-glycerol didodecanoyl  (cytosol)

203. diacylglycerol kinase (n-C12:0) (rxn08294), EC 2.7.1.107
   ATP + 1,2-Diacyl-sn-glycerol didodecanoyl -> ADP + 1,2-didodecanoyl-sn-glycerol 3-phosphate  (cytosol)

204. Lysophospholipase L1 (2-acylglycerophosphotidate, n-C12:0) (periplasm) (rxn08796), EC 3.1.1.5
   H2O + 1-dodecanoyl-sn-glycerol 3-phosphate -> H+ + Glycerol-3-phosphate + ddca  (cytosol)

205. fatty-acid-CoA ligase (dodecanoate transport via vectoral Co-A coupling) (rxn08449), EC 6.2.1.3
   ATP + CoA + H+ + ddca -> PPi + AMP + Lauroyl-CoA  (cytosol)

206. Glycerone phosphate phosphohydrolase (alkaline optimum) (rxn00743), EC 3.1.3.1
   H2O + Glycerone-phosphate -> Phosphate + H+ + Glycerone  (cytosol)

207. sn-Glycero-3-phospho-1-inositol glycerophosphohydrolase (rxn00889), EC 3.1.4.44, 3.1.4.46
   H2O + sn-glycero-3-Phospho-1-inositol -> Glycerol-3-phosphate + L-Inositol  (cytosol)

208. S-(5-deoxy-D-ribos-5-yl)-L-homocysteine homocysteine-lyase (rxn00955), EC 4.4.1.21
   H2O + S-Ribosylhomocysteine -> D-Ribose + Homocysteine  (cytosol)

209. N-D-ribosylpurine ribohydrolase (rxn01683), EC 3.2.2.1
   H2O + Nebularine <-> D-Ribose + Purine  (cytosol)

210. Purine nucleoside:orthophosphate ribosyltransferase (rxn01684), EC 2.4.2.1
   Phosphate + H+ + Nebularine <-> Purine + Ribose 1-phosphate  (cytosol)

211. citrate hydro-lyase (rxn00973), EC 4.2.1.3
   Citrate <-> Isocitrate  (cytosol)

212. Lactose 6-phosphate galactohydrolase (rxn01228), EC 3.2.1.23
   H2O + Lactose-6-phosphate -> Phosphate + H+ + LACT  (cytosol)

213. Lactose galactohydrolase (rxn00816), EC 3.2.1.108, 3.2.1.23
   H2O + LACT -> D-Glucose + Galactose  (cytosol)

214. aldose-1-epimerase (rxn08582), EC 5.1.3.3
   beta D-Galactose <-> Galactose  (cytosol)

215. butanoate:NAD+ delta2-oxidoreductase (rxn01237), EC 1.3.1.31
   NADH + H+ + 2-Butenoate -> NAD + Butyrate  (cytosol)

216. Isomaltose 6-alpha-D-glucanohydrolase (rxn01259), EC 3.2.1.10
   H2O + Brachiose -> 2 D-Glucose  (cytosol)

217. Pyrimidine-5'-nucleotide phosphoribo(deoxyribo)hydrolase (rxn01562), EC 3.2.2.10
   H2O + Pyrimidine 5'-nucleotide -> 3 H+ + ribose-5-phosphate + Pyrimidine  (cytosol)

218. ATP:streptomycin 3''-adenylyltransferase (rxn01594), EC 2.7.7.47
   ATP + Streptomycin -> PPi + 3''-Adenylylstreptomycin  (cytosol)

219. Shikimate:NADP+ 5-oxidoreductase (rxn01741), EC 1.1.1.25
   NADPH + H+ + 5-Dehydroshikimate -> NADP + Shikimate  (cytosol)

220. Cyclopentanol:NAD+ oxidoreductase (rxn01855), EC 1.1.1.163
   NADH + H+ + Cyclopentanone -> NAD + Cyclopentanol  (cytosol)

221. 2-Acyl-sn-glycero-3-phosphocholine acylhydrolase (rxn01982), EC 3.1.1.5
   H2O + 3-Lysolecithin -> Carboxylic acid + H+ + Glycerophosphocholine  (cytosol)

222. (R)-10-Hydroxystearate 10-hydro-lyase (rxn02023), EC 4.2.1.53
   H2O + Oleate -> (R)-10-Hydroxystearate  (cytosol)

223. D-O-Phosphoserine phosphohydrolase (rxn02046), EC 3.1.3.3
   H2O + D-O-Phosphoserine -> Phosphate + H+ + D-Serine  (cytosol)

224. dTDPglucose 4-epimerase (rxn02138), EC 5.1.3.2
   dTDPglucose <-> dTDP-galactose  (cytosol)

225. 3'-Ribonucleotide phosphohydrolase (rxn02195), EC 3.1.3.6
   H2O + 3'-Ribonucleotide -> Phosphate + H+ + Ribonucleoside  (cytosol)

226. Nucleoside-2',3'-cyclic-phosphate 3'-nucleotidohydrolase (rxn02454), EC 3.1.4.16
   H2O + 2',3'-Cyclic nucleotide -> Nucleoside 3'-phosphate  (cytosol)

227. Galactosylglycerol galactohydrolase (rxn02581), EC 3.2.1.23
   H2O + Galactosylglycerol -> Glycerol + Galactose  (cytosol)

228. (S,S)-Butane-2,3-diol:NAD+ oxidoreductase (rxn02632), EC 1.1.1.76
   NAD + (S,S)-2,3-Butanediol <-> NADH + H+ + (S)-Acetoin  (cytosol)

229. Digalactosylceramide galactohydrolase (rxn02822), EC 3.2.1.22
   H2O + Digalactosylceramide -> Galactose + Cerebroside  (cytosol)

230. N-Acetylmuramoyl-Ala amidohydrolase (rxn02875), EC 3.5.1.28
   H2O + N-Acetylmuramoyl-Ala <-> L-Alanine + N-Acetyl-D-muramoate  (cytosol)

231. N-Acetylmuramoyl-Ala amidohydrolase (rxn14346), EC 3.5.1.28
   H2O + N-Acetylmuramoyl-Ala <-> L-Alanine + N-Acetylmuramate  (cytosol)

232. Trihexosylceramide N-acetylhexosaminohydrolase (rxn02922), EC 3.2.1.52
   H2O + Globoside -> N-Acetyl-D-chondrosamine + Trihexosylceramide  (cytosol)

233. 3-Phospho-D-erythronate hydro-lyase (rxn02936), EC 4.2.1.11
   3-Phospho-D-erythronate <-> H2O + Phosphoenol-4-deoxy-3-tetrulosonate  (cytosol)

234. (S)-4-Amino-5-oxopentanoate:NADP+ 5-oxidoreductase (rxn02990), EC 1.2.1.41
   NADP + Phosphate + L-Glutamate1-semialdehyde <-> NADPH + L-Glutamyl 1-phosphate  (cytosol)

235. Androstan-3alpha,17beta-diol:NAD+ oxidoreductase (rxn03008), EC 1.1.1.53
   NADH + H+ + Androstanolone -> NAD + Androstan-3alpha,17beta-diol  (cytosol)

236. Glycodeoxycholate amidohydrolase (rxn03094), EC 3.5.1.24
   H2O + Glycodeoxycholate <-> Glycine + Deoxycholate  (cytosol)

237. acetyl-phosphate ammonia:thioredoxin disulfide (rxn11676), EC 1.21.4.2
   Phosphate + Glycine + 2 H+ + trdrd -> H2O + NH3 + Acetylphosphate + trdox  (cytosol)

238. acetyl-phosphate methylamine:thioredoxin disulfide (rxn11677), EC 1.21.4.3
   H2O + Methanamine + Acetylphosphate + trdox <-> Phosphate + 2 H+ + Sarcosine + trdrd  (cytosol)

239. cysteine synthase (Thiosulfate) (rxn05733), EC 4.2.99.8, 2.5.1.47, 2.5.1.49
   H2S2O3 + O-Acetyl-L-serine + trdrd -> Acetate + Sulfite + L-Cysteine + trdox  (cytosol)

240. peptide-L-methionine:thioredoxin-disulfide S-oxidoreductase (rxn06595), EC 1.8.4.11
   H2O + trdox + Peptide-L-methionine <-> trdrd + Peptide-L-methionine (S)-S-oxide  (cytosol)

241. 2'-Deoxyribonucleoside diphosphate:oxidized-thioredoxin (rxn06641), EC 1.17.4.1
   trdrd + Ribonucleoside diphosphate -> H2O + 2'-Deoxyribonucleoside diphosphate + trdox  (cytosol)

242. L-methionine:thioredoxin-disulfide S-oxidoreductase (rxn07437), EC 1.8.4.11, 1.8.4.13
   H2O + L-Methionine + trdox <-> trdrd + L-Methionine (S)-S-oxide  (cytosol)

243. 2'-Deoxyribonucleoside triphosphate:oxydized-thioredoxin (rxn06648), EC 1.17.4.2
   Ribonucleoside triphosphate + trdrd -> H2O + 2'-Deoxyribonucleoside triphosphate + trdox  (cytosol)

244. acetyl-phosphate trimethylamine:thioredoxin disulfide (rxn11678), EC 1.21.4.4
   Phosphate + 2 H+ + BET + trdrd -> H2O + Acetylphosphate + (CH3)3N + trdox  (cytosol)

245. Taurodeoxycholate amidohydrolase (rxn03095), EC 3.5.1.24
   H2O + Taurodeoxycholate <-> Taurine + Deoxycholate  (cytosol)

246. 1-(1-Alkenyl)-sn-glycero-3-phosphocholine acylhydrolase (rxn03102), EC 3.1.1.5
   H2O + 1-Alkenylglycerophosphocholine -> H+ + Glycerophosphocholine + Alkenate  (cytosol)

247. UDPgalactose:beta-D-galactosyl-1,4-N-acetyl-D-glucosamine (rxn03123), EC 2.4.1.87
   UDP-galactose + N-Acetyllactosamine <-> UDP + alpha-D-Galactosyl-1,3-beta-D-galactosyl-1,4-N-acetyl-D-glucosamine  (cytosol)

248. GDP-L-fucose:beta-D-galactosyl-N-acetyl-D-glucosaminyl-R (rxn03132), EC 2.4.1.65
   GDP-L-fucose + 1,3-beta-D-Galactosyl-N-acetyl-D-glucosaminyl-R <-> GDP + 1,3-beta-D-Galactosyl-(alpha-1,4-L-fucosyl)-N-acetyl-D-glucosaminyl- R  (cytosol)

249. UDPgalactose:beta-D-galactosyl-beta-1,4-N-acetyl-D-glucosaminyl- (rxn03158), EC 2.4.1.87
   UDP-galactose + beta-D-Galactosyl-beta-1,4-N-acetyl-D-glucosaminylglycopeptide <-> UDP + alpha-D-Galactosyl-1,3-D-galactosylbeta-1,4-N-acetyglucosaminyl- glycopeptide  (cytosol)

250. ATP:L-methione S-adenosyltransferase (rxn03264), EC 2.5.1.6
   H2O + ATP + Selenomethionine <-> Phosphate + PPi + Se-Adenosylselenomethionine  (cytosol)

251. dTDP-6-deoxy-L-mannose:NADP+ 4-oxidoreductase (rxn03269), EC 1.1.1.133
   NADPH + H+ + GDP-4-oxo-L-rhamnose -> NADP + GDP-L-rhamnose  (cytosol)

252. rxn03282, EC 1.1.1.1
   NAD + 5beta-Cholestane-3alpha,7alpha,26-triol <-> NADH + H+ + 3alpha,7alpha-Dihydroxy-5beta-cholestan-26-al  (cytosol)

253. Selenocystathionine Lysteine-lyase (deaminating) (rxn03374), EC 4.4.1.1
   H2O + Selenocystathionine <-> NH3 + 2-Oxobutyrate + Selenocysteine  (cytosol)

254. Se-Adenosylselenohomocysteine hydrolase (rxn03378), EC 3.3.1.1
   H2O + Se-Adenosylselenohomocysteine <-> Adenosine + Selenohomocysteine  (cytosol)

255. Bilirubin beta-diglucuronide glucuronosohydrolase (rxn03387), EC 3.2.1.31
   2 H2O + 4 H+ + Bilirubin-bisglucuronoside -> 2 Glucuronate + D-Urobilinogen  (cytosol)

256. Bilirubin beta-diglucuronide glucuronosohydrolase (rxn11641), EC 1.-.-.-, 3.2.1.31
   2 H2O + 6 H+ + Bilirubin-bisglucuronoside + Donor <-> 2 Glucuronate + D-Urobilinogen + Oxidized donor  (cytosol)

257. Undecaprenyl-diphospho-N-acetylmuramoyl-(N-acetylglucosamine)- (rxn03409), EC 6.3.1.2
   ATP + NH3 + Undecaprenyl-diphospho-N-acetylmuramoyl--N-acetylglucosamine-L-ala-D-glu-meso-2-6-diaminopimeloyl-D-ala-D-ala -> ADP + Phosphate + H+ + Undecaprenyl-diphospho-N-acetylmuramoyl-(N-acetylglucosamine)-L-alanyl-D-glutaminyl-meso-2,6-diaminopimeloyl-D-alanyl-D-alanine  (cytosol)

258. Gal-beta1->3GalNAc-beta1->4Gal-beta1->4Glc-beta1->1'Cer (rxn03462), EC 3.2.1.23
   H2O + GA1 -> Galactose + GA2  (cytosol)

259. beta-D-Galactosyl-1,4-beta-D-glucosylceramide (rxn02495), EC 3.2.1.52
   H2O + GA2 -> N-Acetyl-D-chondrosamine + LacCer  (cytosol)

260. Acylneuraminyl hydrolase (rxn03465), EC 3.2.1.18
   H2O + GQ1 -> Neu5Ac + GT1b  (cytosol)

261. rxn03467, EC 3.2.1.18
   H2O + GT1b -> Neu5Ac + GD1b  (cytosol)

262. rxn03548, EC 1.1.1.1
   trans-3-Chloro-2-propene-1-ol -> 2 H+ + 3-Chloroallyl aldehyde  (cytosol)

263. rxn03549, EC 1.1.1.1
   cis-3-Chloro-2-propene-1-ol -> 2 H+ + 3-Chloroallyl aldehyde  (cytosol)

264. beta-D-Galactopyranosyl-(13)-N-acetyl-D-hexosamine:phosphate (rxn03634), EC 2.4.1.211
   Phosphate + H+ + Lacto-N-biose <-> N-Acetyl-D-glucosamine + D-Galactose 1-phosphate  (cytosol)

265. D-galactose 1-phosphatase (rxn08571), EC 3.1.3.10
   H2O + D-Galactose 1-phosphate -> Phosphate + H+ + Galactose  (cytosol)

266. trans-hexaprenyltranstransferase (rxn03891), EC 2.5.1.30
   Isopentenyldiphosphate + all-trans-Hexaprenyl diphosphate -> PPi + all-trans-Heptaprenyl diphosphate  (cytosol)

267. rxn12008, EC 2.5.1.-
   Isopentenyldiphosphate + all-trans-Heptaprenyl diphosphate -> PPi + Farnesylfarnesylgeraniol  (cytosol)

268. (E)-octaprenyl-diphosphate:isopentenyl-diphosphate (rxn05028), EC 2.5.1.11
   Isopentenyldiphosphate + Farnesylfarnesylgeraniol -> PPi + Solanesyl diphosphate  (cytosol)

269. (E)-nonaprenyl-diphosphate:isopentenyl-diphosphatenonaprenyltranstransferase (rxn14012), EC 2.5.1.-
   Isopentenyldiphosphate + Solanesyl diphosphate -> PPi + all trans Decaprenyl diphosphate  (cytosol)

270. di-trans,poly-cis-decaprenyl-diphosphate:isopentenyl-diphosphate (rxn05030), EC 2.5.1.31
   Isopentenyldiphosphate + all trans Decaprenyl diphosphate -> PPi + Bactoprenyl diphosphate  (cytosol)

271. murein polymerizing transglycosylase 2 (three linked units) (rxn08958)
   Undecaprenyl-diphospho-N-acetylmuramoyl--N-acetylglucosamine-L-ala-D-glu-meso-2-6-diaminopimeloyl-D-ala-D-ala + two linked disacharide pentapeptide murein units (uncrosslinked, middle of chain) <-> Bactoprenyl diphosphate + three linked disacharide pentapeptide murein units (uncrosslinked, middle of chain)  (cytosol)

272. murein crosslinking transpeptidase 1A:(A2pm->D-ala) (periplasm) (rxn08889)
   three linked disacharide pentapeptide murein units (uncrosslinked, middle of chain) <-> 2 D-Alanine + three disacharide linked murein units (pentapeptide crosslinked tetrapeptide (A2pm->D-ala) tetrapeptide corsslinked tetrapeptide (A2pm->D-ala)) (middle of chain)  (cytosol)

273. murein D,D-carboxypeptidase (murein5px4p) (periplasm) (rxn08890), EC 3.4.16.4
   H2O + two disacharide linked murein units, pentapeptide crosslinked tetrapeptide (A2pm->D-ala) (middle of chain) <-> D-Alanine + two disacharide linked murein units, tetrapeptide corsslinked tetrapeptide (A2pm->D-ala) (middle of chain)  (cytosol)

274. murein D,D-carboxypeptidase (murein5px4px4p) (periplasm) (rxn08891), EC 3.4.16.4
   H2O + three disacharide linked murein units (pentapeptide crosslinked tetrapeptide (A2pm->D-ala) tetrapeptide corsslinked tetrapeptide (A2pm->D-ala)) (middle of chain) <-> D-Alanine + three disacharide linked murein units (tetrapeptide crosslinked tetrapeptide (A2pm->D-ala) & tetrapeptide corsslinked tetrapeptide (A2pm->D-ala)) (middle of chain)  (cytosol)

275. murein D,D-carboxypeptidase (murein5p5p) (periplasm) (rxn08892), EC 3.4.16.4
   H2O + two linked disacharide pentapeptide murein units (uncrosslinked, middle of chain) <-> D-Alanine + two linked disacharide pentapeptide and tetrapeptide murein units (uncrosslinked, middle of chain)  (cytosol)

276. murein D,D-carboxypeptidase (murein5p4p) (periplasm) (rxn08893), EC 3.4.16.4
   H2O + two linked disacharide pentapeptide and tetrapeptide murein units (uncrosslinked, middle of chain) <-> D-Alanine + two linked disacharide tetrapeptide murein units (uncrosslinked, middle of chain)  (cytosol)

277. murein D,D-carboxypeptidase (murein5p3p) (periplasm) (rxn08894), EC 3.4.16.4
   H2O + two linked disacharide pentapeptide and tripeptide murein units (uncrosslinked, middle of chain) <-> D-Alanine + two linked disacharide tetrapeptide and tripeptide murein units (uncrosslinked, middle of chain)  (cytosol)

278. murein L,D-carboxypeptidase (murein4p4p) (periplasm) (rxn08927), EC 3.4.17.13
   H2O + two linked disacharide tetrapeptide murein units (uncrosslinked, middle of chain) <-> D-Alanine + two linked disacharide tetrapeptide and tripeptide murein units (uncrosslinked, middle of chain)  (cytosol)

279. murein L,D-carboxypeptidase (murein4p3p) (periplasm) (rxn08929), EC 3.4.17.13
   H2O + two linked disacharide tetrapeptide and tripeptide murein units (uncrosslinked, middle of chain) <-> D-Alanine + two linked disacharide tripeptide murein units (uncrosslinked, middle of chain)  (cytosol)

280. murein D,D-endopeptidase (murein5px4p) (periplasm) (rxn08897)
   H2O + two disacharide linked murein units, pentapeptide crosslinked tetrapeptide (A2pm->D-ala) (middle of chain) <-> two linked disacharide pentapeptide and tetrapeptide murein units (uncrosslinked, middle of chain)  (cytosol)

281. ATP:5-dehydro-2-deoxy-D-gluconate 6-phosphotransferase (rxn03932), EC 2.7.1.92
   ATP + DKH <-> ADP + DKHP  (cytosol)

282. (R)-2-Hydroxyacid:NADP+ oxidoreductase (rxn03964), EC 1.1.1.272
   NADP + (S)-3-Sulfolactate <-> NADPH + H+ + 3-Sulfopyruvate  (cytosol)

283. L-serine:NADP+ 3-oxidoreductase (rxn04137), EC 1.1.1.276
   NADPH + H+ + 2-Aminomalonate semialdehyde -> NADP + L-Serine  (cytosol)

284. rxn04286
   dTDP-4-oxo-6-deoxy-D-glucose <-> dTDP-3-oxo-6-deoxy-D-glucose  (cytosol)

285. L-iditol:NAD+ 2-oxidoreductase (rxn04943), EC 1.1.1.14
   NADH + H+ + L-Sorbose -> NAD + L-Iditol  (cytosol)

286. 5'-ribonucleotide phosphohydrolase (rxn05050), EC 3.1.3.5
   H2O + 5'-Ribonucleotide -> Phosphate + H+ + Ribonucleoside  (cytosol)

287. FACOAL140(ISO) (rxn05247), EC 6.2.1.3
   ATP + CoA + H+ + fa1 -> PPi + AMP + fa1coa  (cytosol)

288. FACOAL150(anteiso) (rxn05248), EC 6.2.1.3
   ATP + CoA + H+ + fa4 -> PPi + AMP + fa4coa  (cytosol)

289. FACOAL150(ISO) (rxn05249), EC 6.2.1.3
   ATP + CoA + H+ + fa3 -> PPi + AMP + fa3coa  (cytosol)

290. FACOAL160(ISO) (rxn05250), EC 6.2.1.3
   ATP + CoA + H+ + fa6 -> PPi + AMP + fa6coa  (cytosol)

291. FACOAL170(anteiso) (rxn05251), EC 6.2.1.3
   ATP + CoA + H+ + fa12 -> PPi + AMP + fa12coa  (cytosol)

292. FACOAL170(ISO) (rxn05252), EC 6.2.1.3
   ATP + CoA + H+ + fa11 -> PPi + AMP + fa11coa  (cytosol)

293. Secondary_alcohol:NAD+ oxidoreductase (rxn05872), EC 1.1.1.1
   NADH + H+ + Ketone -> NAD + Secondary alcohol  (cytosol)

294. Orthophosphoric-monoester phosphohydrolase (alkaline optimum) (rxn05874), EC 3.1.3.1, 3.1.3.2
   H2O + Phosphate monoester -> Phosphate + Alcohol + H+  (cytosol)

295. Carboxylic-ester hydrolase (rxn05878), EC 3.1.1.1
   H2O + Carboxylic ester -> Carboxylic acid + Alcohol + H+  (cytosol)

296. L-Histidinal:NAD+ oxidoreductase (rxn05934), EC 1.1.1.23
   2 NADH + H+ + L-Histidine -> H2O + 2 NAD + L-Histidinal  (cytosol)

297. 2-Lysophosphatidylcholine acylhydrolase (rxn05962), EC 3.1.1.5
   2 H2O + Lecithin -> 2 Carboxylic acid + 2 H+ + Glycerophosphocholine  (cytosol)

298. (S)-2-Hydroxy-acid:oxygen 2-oxidoreductase (rxn05979), EC 1.1.3.15
   O2 + (S)-2-Hydroxyacid -> H2O2 + 2-Oxo acid  (cytosol)

299. rxn05778, EC 1.4.1.1, 1.4.1.2, 1.4.1.3, 1.4.1.4, 1.4.1.5, 1.4.1.7, 1.4.1.8, 1.4.1.9, 1.4.1.10, 1.4.1.12, 1.4.1.15, 1.4.1.19, 1.4.1.20
   NADH + NH3 + 2-Oxo acid -> H2O + NAD + alpha-Amino acid  (cytosol)

300. rxn05779, EC 1.4.1.1, 1.4.1.2, 1.4.1.3, 1.4.1.4, 1.4.1.5, 1.4.1.7, 1.4.1.8, 1.4.1.9, 1.4.1.10, 1.4.1.12, 1.4.1.15, 1.4.1.19, 1.4.1.20
   NADPH + NH3 + 2-Oxo acid -> H2O + NADP + alpha-Amino acid  (cytosol)

301. acyl-[acyl-carrier-protein]:NAD+ oxidoreductase (rxn05994), EC 1.3.1.9
   NADH + H+ + trans-2,3-Dehydroacyl-[acyl-carrier protein] -> NAD + Acyl-[acyl-carrier protein]  (cytosol)

302. NADH:ubiquinone oxidoreductase (rxn06108), EC 1.6.5.3
   NADH + H+ + Q -> NAD + QH2  (cytosol)

303. UDPgalactose:beta-D-galactosyl-1,4-N-acetyl-D-glucosaminide (rxn06244), EC 2.4.1.87
   UDP-galactose + beta-D-Galactosyl-1,4-N-acetyl-D-glucosaminyl-R <-> UDP + alpha-D-Galactosyl-1,3-beta-D-galactosyl-1,4-N-acetyl-D- glucosaminyl-R  (cytosol)

304. rxn06285, EC 2.1.1.72
   S-Adenosyl-L-methionine + DNA adenine -> S-Adenosyl-homocysteine + H+ + DNA 6-methylaminopurine  (cytosol)

305. S-Adenosyl-L-methionine:DNA-cytosine N-methyltransferase (rxn06293), EC 2.1.1.113
   S-Adenosyl-L-methionine + DNA cytosine -> S-Adenosyl-homocysteine + H+ + DNA N4-methylcytosine  (cytosol)

306. tRNA-uridine uracilmutase (rxn06298), EC 5.4.99.12
   tRNA uridine -> tRNA pseudouridine  (cytosol)

307. alpha-L-fucoside fucohydrolase (rxn06328), EC 3.2.1.51
   H2O + alpha-L-Fucoside -> Alcohol + L-Fucose  (cytosol)

308. (3R)-3-Hydroxyacyl-CoA hydro-lyase (rxn06347), EC 4.2.1.17
   (R)-3-Hydroxyacyl-CoA <-> H2O + cis-2,3-Dehydroacyl-CoA  (cytosol)

309. rxn06394, EC 3.2.1.18
   H2O + GM3 -> Neu5Ac + LacCer  (cytosol)

310. GDP-L-fucose:1,4-beta-D-galactosyl-N-acetyl-D-glucosaminyl-R (rxn06400), EC 2.4.1.152
   GDP-L-fucose + 1,4-beta-Galactosyl-N-acetyl-D-glucosaminyl-R <-> GDP + 1,4-beta-D-Galactosyl-(alpha-1,3-L-fucosyl)-N-acetyl-D-glucosaminyl- R  (cytosol)

311. tRNA-guanine:queuine tRNA-ribosyltransferase (rxn06485), EC 2.4.2.29
   Base Q + tRNA guanine -> H+ + Guanine + tRNA queuine  (cytosol)

312. (S)-2-haloacid halidohydrolase (rxn06500), EC 3.8.1.2, 3.8.1.10
   H2O + (S)-2-Haloacid <-> 2 H+ + Halide + (R)-2-Hydroxyacid  (cytosol)

313. Monocarboxylic acid amide amidohydrolase (rxn06522), EC 3.5.1.4
   H2O + Monocarboxylic acid amide -> NH3 + Carboxylic acid  (cytosol)

314. UDPglucose:poly(glycerol-phosphate) alpha-D-glucosyltransferase (rxn06565), EC 2.4.1.52
   UDP-glucose + (Glycerophosphate)n <-> UDP + alpha-D-Glucosylpoly(glycerol phosphate)  (cytosol)

315. S-(2-Hydroxyacyl)glutathione hydrolase (rxn06584), EC 3.1.2.6
   H2O + S-(2-Hydroxyacyl)glutathione -> GSH + 2-Hydroxy carboxylate  (cytosol)

316. arsenate reductase (rxn08171), EC 1.20.4.1
   2 GSH + 2 H+ + Arsenate <-> H2O + Oxidized glutathione + Arsenite  (cytosol)

317. Aminoacyl-tRNA aminoacylhydrolase (rxn06624), EC 3.1.1.29
   H2O + N-Substituted aminoacyl-tRNA -> H+ + tRNA + N-Substituted amino acid  (cytosol)

318. Digalactosyl-diacylglycerol galactohydrolase (rxn06701), EC 3.2.1.22
   H2O + DGDG -> Galactose + MGDG  (cytosol)

319. Biotin:apo-[acetyl-CoA:carbondioxide ligase (ADP-forming)] ligase (rxn06726), EC 6.3.4.15
   ATP + H+ + BIOT + Apo-[acetyl-CoA carboxylase] -> PPi + AMP + Holo-[acetyl-CoA carboxylase]  (cytosol)

320. rxn06760, EC 3.2.1.18
   H2O + GD1a -> Neu5Ac + GM1  (cytosol)

321. D-Galactosyl-N-acetyl-D-galactosaminyl-(N-acetylneuraminyl)-D- (rxn06751), EC 3.2.1.23
   H2O + GM1 -> Galactose + GM2  (cytosol)